Metabolic pathways - Trichoplax adhaerens (placozoan) (part 8 of 10)
KEGG pathway tad01100
Organism: Trichoplax adhaerens (placozoan) (Eukaryotes > Animals > other Eumetazoa > Placozoans)
Derived from the reference map by orthology, which does not show that the pathway is active here.

## Further reactions
  UDP-glucose <=> D-Glucose 1-phosphate. UDP-glucose + H2O <=> UMP + D-Glucose 1-phosphate (R00287, EC 3.6.1.9). Catalysed by ectonucleotide pyrophosphatase/phosphodiesterase family member 1/3: TRIADDRAFT_58865, TRIADDRAFT_58867, TRIADDRAFT_58868, TRIADDRAFT_64138.
  Sucrose <=> D-Glucose + D-Fructose. Sucrose + H2O <=> D-Fructose + D-Glucose (R00801, EC 3.2.1.10, 3.2.1.20, 3.2.1.48). Catalysed by alpha-glucosidase: TRIADDRAFT_21692, TRIADDRAFT_26932; sucrase-isomaltase: TRIADDRAFT_25103; maltase-glucoamylase: TRIADDRAFT_37758; lysosomal alpha-glucosidase: TRIADDRAFT_10696, TRIADDRAFT_56702.
  alpha,alpha-Trehalose <=> D-Glucose. alpha,alpha-Trehalose + H2O <=> 2 D-Glucose (R00010, EC 3.2.1.28). Catalysed by alpha,alpha-trehalase: TRIADDRAFT_64009.
  UDP-glucuronate <=> D-Glucuronate. UDP-glucuronate + H2O <=> UDP + D-Glucuronate (R08615, EC 2.4.1.17). Catalysed by glucuronosyltransferase: TRIADDRAFT_13360, TRIADDRAFT_2130, TRIADDRAFT_22133, TRIADDRAFT_22929, TRIADDRAFT_30811, TRIADDRAFT_54143, TRIADDRAFT_54723, TRIADDRAFT_54724, TRIADDRAFT_54725, TRIADDRAFT_54728, TRIADDRAFT_56620, TRIADDRAFT_62079.
  D-Glucuronolactone <=> D-Glucarate. D-Glucuronolactone + NAD+ + 2 H2O <=> D-Glucarate + NADH + H+ (R02957, EC 1.2.1.3). Catalysed by aldehyde dehydrogenase (NAD+): TRIADDRAFT_23891, TRIADDRAFT_37388, TRIADDRAFT_59449, TRIADDRAFT_62530; aldehyde dehydrogenase family 9 member A1: TRIADDRAFT_21102; aldehyde dehydrogenase family 7 member A1: TRIADDRAFT_35608.
  (GlcNAc)3 (Man)3 (Asn)1 <=> (GlcNAc)3 (LFuc)1 (Man)3 (Asn)1. GDP-L-fucose + G00014 <=> GDP + G10770 (R09319, EC 2.4.1.68). Catalysed by glycoprotein 6-alpha-L-fucosyltransferase: TRIADDRAFT_2213, TRIADDRAFT_3280, TRIADDRAFT_32882, TRIADDRAFT_32887, TRIADDRAFT_32914, TRIADDRAFT_49632, TRIADDRAFT_56089, TRIADDRAFT_60023.
  (Gal)1 (GlcNAc)3 (LFuc)1 (Man)3 (Asn)1 <=> (Gal)1 (GlcNAc)2 (LFuc)1 (Man)3 (Asn)1. G13057 + H2O <=> N-Acetyl-D-glucosamine + G13058 (R09323, EC 3.2.1.52). Catalysed by hexosaminidase: TRIADDRAFT_23741, TRIADDRAFT_2382, TRIADDRAFT_2419, TRIADDRAFT_2986, TRIADDRAFT_51551.
  (Gal)1 (GlcNAc)2 (LFuc)1 (Man)3 (Asn)1 <=> (Gal)1 (GlcNAc)2 (LFuc)2 (Man)3 (Asn)1. GDP-L-fucose + G13058 <=> GDP + G13059 (R09324, EC 2.4.1.-). Catalysed by alpha-1,3-fucosyltransferase: TRIADDRAFT_51654, TRIADDRAFT_60294.
  (GlcNAc)3 (LFuc)1 (Man)3 (Asn)1 <=> (GlcNAc)3 (LFuc)2 (Man)3. GDP-L-fucose + G10770 <=> GDP + G05477 (R11318, EC 2.4.1.214). Catalysed by glycoprotein 3-alpha-L-fucosyltransferase: TRIADDRAFT_20532, TRIADDRAFT_3614.
  (GlcNAc)4 (Man)3 (Xyl)1 (Asn)1 <=> (GlcNAc)4 (LFuc)1 (Man)3 (Xyl)1 (Asn)1. GDP-L-fucose + G00179 <=> GDP + G13056 (R09318, EC 2.4.1.214). Catalysed by glycoprotein 3-alpha-L-fucosyltransferase: TRIADDRAFT_20532, TRIADDRAFT_3614.
  Indole-3-acetaldehyde <=> Indole-3-acetate. Indole-3-acetaldehyde + NAD+ + H2O <=> Indole-3-acetate + NADH + H+ (R02678, EC 1.2.1.3). Catalysed by aldehyde dehydrogenase (NAD+): TRIADDRAFT_23891, TRIADDRAFT_37388, TRIADDRAFT_59449, TRIADDRAFT_62530; aldehyde dehydrogenase family 9 member A1: TRIADDRAFT_21102; aldehyde dehydrogenase family 7 member A1: TRIADDRAFT_35608.
  L-Formylkynurenine <=> Formylanthranilate. L-Formylkynurenine + H2O <=> Formylanthranilate + L-Alanine (R03936, EC 3.7.1.3). Catalysed by kynureninase: TRIADDRAFT_28018, TRIADDRAFT_58136.
  Anthranilate <=> L-Kynurenine. L-Kynurenine + H2O <=> Anthranilate + L-Alanine (R00987, EC 3.7.1.3). Catalysed by kynureninase: TRIADDRAFT_28018, TRIADDRAFT_58136.
  L-Kynurenine <=> 4-(2-Aminophenyl)-2,4-dioxobutanoate. L-Kynurenine + 2-Oxoglutarate <=> 4-(2-Aminophenyl)-2,4-dioxobutanoate + L-Glutamate (R01956, EC 2.6.1.7). Catalysed by kynurenine---oxoglutarate transaminase / cysteine-S-conjugate beta-lyase / glutamine---phenylpyruvate transaminase: TRIADDRAFT_20976, TRIADDRAFT_28708.
  3-Hydroxyanthranilate <=> Cinnavalininate. 2 3-Hydroxyanthranilate + 4 Oxygen <=> Cinnavalininate + 2 Superoxide + 2 Hydrogen peroxide + 2 H+ (R02670, EC 1.11.1.6). Catalysed by catalase: TRIADDRAFT_63434, TRIADDRAFT_64400.
  Nicotinate D-ribonucleotide <=> Nicotinate. Nicotinate D-ribonucleotide + Diphosphate + ADP + Orthophosphate <=> Nicotinate + 5-Phospho-alpha-D-ribose 1-diphosphate + ATP + H2O + H+ (R01724, EC 6.3.4.21). Catalysed by nicotinate phosphoribosyltransferase: TRIADDRAFT_51006.
  Nicotinate D-ribonucleotide <=> Deamino-NAD+. Deamino-NAD+ + H2O <=> AMP + Nicotinate D-ribonucleotide (R03004, EC 3.6.1.22, 3.6.1.9). Catalysed by ectonucleotide pyrophosphatase/phosphodiesterase family member 1/3: TRIADDRAFT_58865, TRIADDRAFT_58867, TRIADDRAFT_58868, TRIADDRAFT_64138; NAD+ diphosphatase: TRIADDRAFT_22466.
  Nicotinate D-ribonucleotide <=> Nicotinate D-ribonucleoside. Nicotinate D-ribonucleotide + H2O <=> Nicotinate D-ribonucleoside + Orthophosphate (R03346, EC 3.1.3.5). Catalysed by 5'-nucleotidase: TRIADDRAFT_33290, TRIADDRAFT_64353; 5'-nucleotidase: TRIADDRAFT_31844, TRIADDRAFT_32243, TRIADDRAFT_57018.
  Nicotinate D-ribonucleoside <=> Nicotinate. Nicotinate D-ribonucleoside + Orthophosphate <=> Nicotinate + alpha-D-Ribose 1-phosphate + H+ (R02295, EC 2.4.2.1). Catalysed by purine-nucleoside phosphorylase: TRIADDRAFT_51162, TRIADDRAFT_55524, TRIADDRAFT_55525.
  NAD+ <=> Nicotinamide. NAD+ + H2O <=> Nicotinamide + ADP-ribose (R00102, EC 3.2.2.6). Catalysed by ADP-ribosyl cyclase 1: TRIADDRAFT_36890, TRIADDRAFT_51409; ADP-ribosyl cyclase 2: TRIADDRAFT_19184.
  NAD+ <=> NADP+. ATP + NAD+ <=> ADP + NADP+ (R00104, EC 2.7.1.23). Catalysed by NAD+ kinase: TRIADDRAFT_26765.
  NAD+ <=> Nicotinamide. NAD+ + Histone N6-acetyl-L-lysine + H2O <=> Nicotinamide + Histone-L-lysine + O-Acetyl-ADP-ribose + H+ (R10633, EC 2.3.1.286). Catalysed by NAD-dependent protein deacetylase sirtuin 2: TRIADDRAFT_26227, TRIADDRAFT_26603; NAD-dependent protein deacetylase sirtuin 3: TRIADDRAFT_19190, TRIADDRAFT_52084; NAD-dependent protein deacetylase/lipoamidase sirtuin 4: TRIADDRAFT_59014; NAD-dependent protein deacetylase sirtuin 5: TRIADDRAFT_24253; NAD-dependent protein deacetylase sirtuin 6: TRIADDRAFT_23343; NAD-dependent protein deacetylase sirtuin 7: TRIADDRAFT_53549.
  NAD+ <=> Nicotinamide. NAD+ + Protein N6-acetyl-L-lysine + H2O <=> Nicotinamide + Protein lysine + O-Acetyl-ADP-ribose + H+ (R10634, EC 2.3.1.286). Catalysed by NAD-dependent protein deacetylase sirtuin 2: TRIADDRAFT_26227, TRIADDRAFT_26603; NAD-dependent protein deacetylase sirtuin 3: TRIADDRAFT_19190, TRIADDRAFT_52084; NAD-dependent protein deacetylase/lipoamidase sirtuin 4: TRIADDRAFT_59014; NAD-dependent protein deacetylase sirtuin 5: TRIADDRAFT_24253; NAD-dependent protein deacetylase sirtuin 6: TRIADDRAFT_23343; NAD-dependent protein deacetylase sirtuin 7: TRIADDRAFT_53549.
  dGDP <=> dGTP. dGTP + Pyruvate <=> dGDP + Phosphoenolpyruvate (R01858, EC 2.7.1.40). Catalysed by pyruvate kinase: TRIADDRAFT_35480.
  dGDP <=> dGMP. ATP + dGMP <=> ADP + dGDP (R02090, EC 2.7.4.8). Catalysed by guanylate kinase: TRIADDRAFT_50000.
  dCDP <=> dCMP. ATP + dCMP <=> ADP + dCDP (R01665, EC 2.7.4.14). Catalysed by UMP-CMP kinase: TRIADDRAFT_24660.
  Links Enzyme N6-(lipoyl)lysine + 4-Methyl-2-oxopentanoate and [Dihydrolipoyllysine-residue (2-methylpropanoyl)transferase] S-(3-methylbutanoyl)dihydrolipoyllysine. 4-Methyl-2-oxopentanoate + Enzyme N6-(lipoyl)lysine <=> [Dihydrolipoyllysine-residue (2-methylpropanoyl)transferase] S-(3-methylbutanoyl)dihydrolipoyllysine + CO2 (R01702, EC 1.2.4.4). Catalysed by 2-oxoisovalerate dehydrogenase E1 component subunit alpha: TRIADDRAFT_63370; 2-oxoisovalerate dehydrogenase E1 component subunit beta: TRIADDRAFT_25751.
  Ascorbate <=> Dehydroascorbate. Dehydroascorbate + 2 Glutathione <=> Glutathione disulfide + Ascorbate (R01108, EC 1.8.5.1). Catalysed by glutathione dehydrogenase/transferase: TRIADDRAFT_56715.
  L-Arginine <=> N(omega)-Hydroxyarginine. L-Arginine + Oxygen + NADPH + H+ <=> N(omega)-Hydroxyarginine + NADP+ + H2O (R00558, EC 1.14.13.39). Catalysed by nitric-oxide synthase, brain: TRIADDRAFT_18893, TRIADDRAFT_19964, TRIADDRAFT_31504.
  N(omega)-Hydroxyarginine <=> Nitric oxide. NADPH + 2 N(omega)-Hydroxyarginine + 2 Oxygen + H+ <=> NADP+ + 2 Nitric oxide + 2 L-Citrulline + 2 H2O (R00111, EC 1.14.13.39). Catalysed by nitric-oxide synthase, brain: TRIADDRAFT_18893, TRIADDRAFT_19964, TRIADDRAFT_31504.
  D-Arginine <=> 5-Guanidino-2-oxopentanoate. D-Arginine + H2O + Oxygen <=> 5-Guanidino-2-oxopentanoate + Ammonia + Hydrogen peroxide (R02923, EC 1.4.3.3). Catalysed by D-amino-acid oxidase: TRIADDRAFT_60526, TRIADDRAFT_60527, TRIADDRAFT_64116.
  L-Citrulline <=> L-Arginine. 2 L-Arginine + 4 Oxygen + 3 NADPH + 3 H+ <=> 2 Nitric oxide + 2 L-Citrulline + 3 NADP+ + 4 H2O (R00557, EC 1.14.13.39). Catalysed by nitric-oxide synthase, brain: TRIADDRAFT_18893, TRIADDRAFT_19964, TRIADDRAFT_31504.
  Pyridoxal phosphate <=> Pyridoxamine phosphate. Pyridoxamine phosphate + H2O + Oxygen <=> Pyridoxal phosphate + Ammonia + Hydrogen peroxide (R00277, EC 1.4.3.5). Catalysed by pyridoxamine 5'-phosphate oxidase: TRIADDRAFT_53373.
  Pyridoxamine phosphate <=> Pyridoxamine. ATP + Pyridoxamine <=> ADP + Pyridoxamine phosphate (R02493, EC 2.7.1.35). Catalysed by pyridoxine kinase: TRIADDRAFT_25994.
  D-Gluconic acid <=> D-Glucono-1,5-lactone. D-Glucono-1,5-lactone + H2O <=> D-Gluconic acid (R01519, EC 3.1.1.17). Catalysed by gluconolactonase: TRIADDRAFT_54463.
  O-Phospho-L-serine <=> L-Cysteine. O-Phospho-L-serine + Hydrogen sulfide <=> L-Cysteine + Orthophosphate (R07274, EC 2.5.1.47). Catalysed by cysteine synthase: TRIADDRAFT_50088.
  Androstenedione <=> 5alpha-Androstane-3,17-dione. 5alpha-Androstane-3,17-dione + NADP+ <=> Androstenedione + NADPH + H+ (R10242, EC 1.3.1.22). Catalysed by 3-oxo-5-alpha-steroid 4-dehydrogenase 3 / polyprenol reductase: TRIADDRAFT_53471.
  Androsterone <=> 5alpha-Androstane-3,17-dione. Androsterone + NAD+ <=> 5alpha-Androstane-3,17-dione + NADH + H+ (R02476, EC 1.1.1.239). Catalysed by 17beta-estradiol 17-dehydrogenase / all-trans-retinol dehydrogenase (NAD+) / 3alpha(17beta)-hydroxysteroid dehydrogenase (NAD+): TRIADDRAFT_22801.
  Androsterone <=> Androsterone glucuronide. Androsterone + UDP-glucuronate <=> Androsterone glucuronide + UDP (R02478, EC 2.4.1.17). Catalysed by glucuronosyltransferase: TRIADDRAFT_13360, TRIADDRAFT_2130, TRIADDRAFT_22133, TRIADDRAFT_22929, TRIADDRAFT_30811, TRIADDRAFT_54143, TRIADDRAFT_54723, TRIADDRAFT_54724, TRIADDRAFT_54725, TRIADDRAFT_54728, TRIADDRAFT_56620, TRIADDRAFT_62079.
  Estrone <=> Estradiol-17beta. Estradiol-17beta + NAD+ <=> Estrone + NADH + H+ (R02352, EC 1.1.1.62). Catalysed by 17beta-estradiol 17-dehydrogenase / very-long-chain 3-oxoacyl-CoA reductase: TRIADDRAFT_26050, TRIADDRAFT_56757; 17beta-estradiol 17-dehydrogenase / all-trans-retinol dehydrogenase (NAD+) / 3alpha(17beta)-hydroxysteroid dehydrogenase (NAD+): TRIADDRAFT_22801; 17beta-estradiol 17-dehydrogenase / 3beta-hydroxysteroid 3-dehydrogenase: TRIADDRAFT_53215.
  Estriol <=> 16alpha-Hydroxyestrone. Estriol + NAD+ <=> 16alpha-Hydroxyestrone + NADH + H+ (R04681, EC 1.1.1.62). Catalysed by 17beta-estradiol 17-dehydrogenase / very-long-chain 3-oxoacyl-CoA reductase: TRIADDRAFT_26050, TRIADDRAFT_56757; 17beta-estradiol 17-dehydrogenase / all-trans-retinol dehydrogenase (NAD+) / 3alpha(17beta)-hydroxysteroid dehydrogenase (NAD+): TRIADDRAFT_22801; 17beta-estradiol 17-dehydrogenase / 3beta-hydroxysteroid 3-dehydrogenase: TRIADDRAFT_53215.
  Estriol <=> 16alpha-Hydroxyestrone. Estriol + NADP+ <=> 16alpha-Hydroxyestrone + NADPH + H+ (R04682, EC 1.1.1.62). Catalysed by 17beta-estradiol 17-dehydrogenase / very-long-chain 3-oxoacyl-CoA reductase: TRIADDRAFT_26050, TRIADDRAFT_56757; 17beta-estradiol 17-dehydrogenase / all-trans-retinol dehydrogenase (NAD+) / 3alpha(17beta)-hydroxysteroid dehydrogenase (NAD+): TRIADDRAFT_22801; 17beta-estradiol 17-dehydrogenase / 3beta-hydroxysteroid 3-dehydrogenase: TRIADDRAFT_53215.
  Estrone <=> Estradiol-17beta. Estradiol-17beta + NADP+ <=> Estrone + NADPH + H+ (R02353, EC 1.1.1.62). Catalysed by 17beta-estradiol 17-dehydrogenase / very-long-chain 3-oxoacyl-CoA reductase: TRIADDRAFT_26050, TRIADDRAFT_56757; 17beta-estradiol 17-dehydrogenase / all-trans-retinol dehydrogenase (NAD+) / 3alpha(17beta)-hydroxysteroid dehydrogenase (NAD+): TRIADDRAFT_22801; 17beta-estradiol 17-dehydrogenase / 3beta-hydroxysteroid 3-dehydrogenase: TRIADDRAFT_53215.
  Thymidine <=> dTMP. ATP + Thymidine <=> ADP + dTMP (R01567, EC 2.7.1.21). Catalysed by thymidine kinase: TRIADDRAFT_23783, TRIADDRAFT_31584, TRIADDRAFT_53594.
  dTTP <=> dTMP. dTTP + H2O <=> dTMP + Diphosphate (R11323, EC 3.6.1.9). Catalysed by ectonucleotide pyrophosphatase/phosphodiesterase family member 1/3: TRIADDRAFT_58865, TRIADDRAFT_58867, TRIADDRAFT_58868, TRIADDRAFT_64138.
  Thymidine <=> dTMP. dTMP + H2O <=> Thymidine + Orthophosphate (R01569, EC 3.1.3.5, 3.1.3.89). Catalysed by 5'-nucleotidase: TRIADDRAFT_33290, TRIADDRAFT_64353; 5'-deoxynucleotidase: TRIADDRAFT_61133; 5'-nucleotidase: TRIADDRAFT_31844, TRIADDRAFT_32243, TRIADDRAFT_57018.
  HCO3- <=> CO2. HCO3- + H+ <=> CO2 + H2O (R10092, EC 4.2.1.1). Catalysed by carbonic anhydrase: TRIADDRAFT_18497, TRIADDRAFT_24380, TRIADDRAFT_63940; carbonic anhydrase: TRIADDRAFT_29634; carbonic anhydrase 2: TRIADDRAFT_18628, TRIADDRAFT_51646, TRIADDRAFT_51649.
  Starch <=> alpha-D-Glucose. Starch + H2O <=> D-Glucose + Starch (R01790, EC 3.2.1.3). Catalysed by maltase-glucoamylase: TRIADDRAFT_37758.
  Starch <=> Dextrin. Starch <=> Dextrin + Maltose (R02112, EC 3.2.1.1). Catalysed by alpha-amylase: TRIADDRAFT_58902.
  Maltodextrin <=> Maltose. Maltodextrin + H2O <=> Maltose (R11262, EC 3.2.1.1). Catalysed by alpha-amylase: TRIADDRAFT_58902.
  Maltose <=> D-Glucose. Maltose + H2O <=> 2 D-Glucose (R00028, EC 3.2.1.20). Catalysed by alpha-glucosidase: TRIADDRAFT_21692, TRIADDRAFT_26932; maltase-glucoamylase: TRIADDRAFT_37758; lysosomal alpha-glucosidase: TRIADDRAFT_10696, TRIADDRAFT_56702.
  S-Adenosyl-L-homocysteine <=> S-Adenosyl-L-methionine. S-Adenosyl-L-methionine + Glycine <=> S-Adenosyl-L-homocysteine + Sarcosine (R00367, EC 2.1.1.20). Catalysed by glycine N-methyltransferase: TRIADDRAFT_59780.
  6-Lactoyl-5,6,7,8-tetrahydropterin <=> Tetrahydrobiopterin. Tetrahydrobiopterin + NADP+ <=> 6-Lactoyl-5,6,7,8-tetrahydropterin + NADPH + H+ (R01813, EC 1.1.1.153). Catalysed by sepiapterin reductase: TRIADDRAFT_58441.
  Tetrahydrobiopterin <=> Dihydrobiopterin. Dihydrobiopterin + NADH + H+ <=> Tetrahydrobiopterin + NAD+ (R01793, EC 1.5.1.34). Catalysed by dihydropteridine reductase: TRIADDRAFT_28401.
  7,8-Dihydrobiopterin <=> Sepiapterin. 7,8-Dihydrobiopterin + NADP+ <=> Sepiapterin + NADPH + H+ (R02975, EC 1.1.1.153). Catalysed by sepiapterin reductase: TRIADDRAFT_58441.
  Tetrahydrobiopterin <=> Dihydrobiopterin. Dihydrobiopterin + NADPH + H+ <=> Tetrahydrobiopterin + NADP+ (R01794, EC 1.5.1.34). Catalysed by dihydropteridine reductase: TRIADDRAFT_28401.
  Tetrahydrobiopterin <=> 4a-Hydroxytetrahydrobiopterin. L-Phenylalanine + Tetrahydrobiopterin + Oxygen <=> L-Tyrosine + 4a-Hydroxytetrahydrobiopterin (R07211, EC 1.14.16.1). Catalysed by phenylalanine-4-hydroxylase: TRIADDRAFT_32954.
  4a-Hydroxytetrahydrobiopterin <=> Dihydrobiopterin. 4a-Hydroxytetrahydrobiopterin <=> Dihydrobiopterin + H2O (R04734, EC 4.2.1.96). Catalysed by 4a-hydroxytetrahydrobiopterin dehydratase: TRIADDRAFT_63912.
  6-(1'-Hydroxy-2'-oxopropyl)-tetrahydropterin <=> 6-Pyruvoyltetrahydropterin. 6-(1'-Hydroxy-2'-oxopropyl)-tetrahydropterin + NADP+ <=> 6-Pyruvoyltetrahydropterin + NADPH + H+ (R11763, EC 1.1.1.153). Catalysed by sepiapterin reductase: TRIADDRAFT_58441.
  Tetrahydrobiopterin <=> 7,8-Dihydrobiopterin. Tetrahydrobiopterin + NADP+ <=> 7,8-Dihydrobiopterin + NADPH + H+ (R11765, EC 1.5.1.3). Catalysed by dihydrofolate reductase: TRIADDRAFT_52382.
  Very-long-chain acyl-CoA <=> Very-long-chain trans-2,3-dehydroacyl-CoA. Very-long-chain acyl-CoA + NADP+ <=> Very-long-chain trans-2,3-dehydroacyl-CoA + NADPH + H+ (R10828, EC 1.3.1.93). Catalysed by very-long-chain enoyl-CoA reductase: TRIADDRAFT_29423.
  Sphinganine <=> Sphinganine 1-phosphate. ATP + Sphinganine <=> ADP + Sphinganine 1-phosphate (R02976, EC 2.7.1.91). Catalysed by sphingosine kinase: TRIADDRAFT_20947, TRIADDRAFT_51430.
  Sphinganine 1-phosphate <=> Ethanolamine phosphate. Sphinganine 1-phosphate <=> Ethanolamine phosphate + Hexadecanal (R02464, EC 4.1.2.27). Catalysed by sphinganine-1-phosphate aldolase: TRIADDRAFT_28705.
  Ethanolamine phosphate <=> Acetaldehyde. Ethanolamine phosphate + H2O <=> Acetaldehyde + Ammonia + Orthophosphate (R00748, EC 4.2.3.2). Catalysed by ethanolamine-phosphate phospho-lyase: TRIADDRAFT_33925.
  Sphinganine <=> Dihydroceramide. Dihydroceramide + H2O <=> Fatty acid + Sphinganine (R06518, EC 3.5.1.23). Catalysed by dihydroceramidase: TRIADDRAFT_33194; acid ceramidase: TRIADDRAFT_64237; neutral ceramidase: TRIADDRAFT_29967.
  Sphinganine <=> Sphinganine 1-phosphate. Sphinganine 1-phosphate + H2O <=> Sphinganine + Orthophosphate (R06520, EC 3.1.3.4). Catalysed by phospholipid phosphatase: TRIADDRAFT_64077; sphingosine-1-phosphate phosphatase 1: TRIADDRAFT_33901.
  Phytosphingosine <=> Phytoceramide. Phytoceramide + H2O <=> Fatty acid + Phytosphingosine (R06528, EC 3.5.1.23). Catalysed by acid ceramidase: TRIADDRAFT_64237; neutral ceramidase: TRIADDRAFT_29967.
  N-Acylsphingosine <=> Sphingosine. Acyl-CoA + Sphingosine <=> CoA + N-Acylsphingosine (R01496, EC 2.3.1.299). Catalysed by sphingoid base N-stearoyltransferase: TRIADDRAFT_52373, TRIADDRAFT_58575.
  Sphingosine <=> Psychosine. UDP-alpha-D-galactose + Sphingosine <=> UDP + Psychosine (R01928, EC 2.4.1.47). Catalysed by ceramide galactosyltransferase: TRIADDRAFT_22477, TRIADDRAFT_23179, TRIADDRAFT_2420, TRIADDRAFT_2560, TRIADDRAFT_3259, TRIADDRAFT_33822, TRIADDRAFT_53582, TRIADDRAFT_57718, TRIADDRAFT_62077, TRIADDRAFT_62078, TRIADDRAFT_62405.
  Sphingosine <=> Sphingosine 1-phosphate. Sphingosine 1-phosphate + H2O <=> Sphingosine + Orthophosphate (R06521, EC 3.1.3.4). Catalysed by phospholipid phosphatase: TRIADDRAFT_64077; sphingosine-1-phosphate phosphatase 1: TRIADDRAFT_33901.
  Sphingosine <=> Psychosine. Psychosine + H2O <=> D-Galactose + Sphingosine (R13179, EC 3.2.1.46). Catalysed by galactosylceramidase: TRIADDRAFT_28351.
  N-Acylsphingosine <=> Glucosylceramide. Glucosylceramide + H2O <=> D-Glucose + N-Acylsphingosine (R01498, EC 3.2.1.45). Catalysed by glucosylceramidase: TRIADDRAFT_22822; non-lysosomal glucosylceramidase: TRIADDRAFT_54543.
  N-Acylsphingosine <=> Sphingomyelin. Sphingomyelin + H2O <=> N-Acylsphingosine + Choline phosphate (R02541, EC 3.1.4.12). Catalysed by sphingomyelin phosphodiesterase 2: TRIADDRAFT_30983; sphingomyelin phosphodiesterase 4: TRIADDRAFT_62319.
  N-Acylsphingosine <=> Galactosylceramide. Galactosylceramide + H2O <=> D-Galactose + N-Acylsphingosine (R03617, EC 3.2.1.46). Catalysed by galactosylceramidase: TRIADDRAFT_28351.
  N-Acylsphingosine <=> Ceramide 1-phosphate. Ceramide 1-phosphate + H2O <=> N-Acylsphingosine + Orthophosphate (R06522, EC 3.1.3.4). Catalysed by phospholipid phosphatase: TRIADDRAFT_64077; sphingosine-1-phosphate phosphatase 1: TRIADDRAFT_33901.
  S-(Hydroxymethyl)glutathione <=> S-Formylglutathione. S-(Hydroxymethyl)glutathione + NAD+ <=> S-Formylglutathione + NADH + H+ (R06983, EC 1.1.1.284). Catalysed by S-(hydroxymethyl)glutathione dehydrogenase / alcohol dehydrogenase: TRIADDRAFT_55892.
  (GlcNAc)2 (Man)5 (Asn)1 <=> (GlcNAc)3 (Man)5 (Asn)1. UDP-N-acetyl-D-glucosamine + G00012 <=> UDP + G00013 (R05983, EC 2.4.1.101). Catalysed by alpha-1,3-mannosyl-glycoprotein beta-1,2-N-acetylglucosaminyltransferase: TRIADDRAFT_19831.
  Molybdoenzyme molybdenum cofactor <=> Thio-molybdenum cofactor. Molybdoenzyme molybdenum cofactor + L-Cysteine + Reduced acceptor + H+ <=> Thio-molybdenum cofactor + L-Alanine + H2O + Acceptor (R11583, EC 2.8.1.9). Catalysed by molybdenum cofactor sulfurtransferase: TRIADDRAFT_20006.
  gamma-L-Glutamyl-L-cysteine <=> 5-Oxoproline + L-Cysteine (R02743, EC 4.3.2.9). Catalysed by gamma-glutamylcyclotransferase: TRIADDRAFT_20381.
  5-Oxoproline <=> L-Glutamate. ATP + 5-Oxoproline + 2 H2O <=> ADP + Orthophosphate + L-Glutamate (R00251, EC 3.5.2.9). Catalysed by 5-oxoprolinase (ATP-hydrolysing): TRIADDRAFT_30232.
  Propanoate <=> Propanoyl-CoA. ATP + Propanoate + CoA <=> AMP + Diphosphate + Propanoyl-CoA (R00925, EC 6.2.1.1). Catalysed by acetyl-CoA synthetase: TRIADDRAFT_27464.
  D-Tagatose 6-phosphate <=> D-Tagatose 1,6-bisphosphate. D-Tagatose 6-phosphate + ATP <=> D-Tagatose 1,6-bisphosphate + ADP (R03236, EC 2.7.1.11). Catalysed by 6-phosphofructokinase 1: TRIADDRAFT_28803.
  D-Tagatose 6-phosphate <=> D-Tagatose 1,6-bisphosphate. CTP + D-Tagatose 6-phosphate <=> CDP + D-Tagatose 1,6-bisphosphate (R03237, EC 2.7.1.11). Catalysed by 6-phosphofructokinase 1: TRIADDRAFT_28803.
  D-Tagatose 6-phosphate <=> D-Tagatose 1,6-bisphosphate. UTP + D-Tagatose 6-phosphate <=> UDP + D-Tagatose 1,6-bisphosphate (R03238, EC 2.7.1.11). Catalysed by 6-phosphofructokinase 1: TRIADDRAFT_28803.
  D-Tagatose 6-phosphate <=> D-Tagatose 1,6-bisphosphate. ITP + D-Tagatose 6-phosphate <=> IDP + D-Tagatose 1,6-bisphosphate (R03239, EC 2.7.1.11). Catalysed by 6-phosphofructokinase 1: TRIADDRAFT_28803.
  D-myo-Inositol 1,4,5-trisphosphate <=> 1D-myo-Inositol 1,4-bisphosphate. D-myo-Inositol 1,4,5-trisphosphate + H2O <=> 1D-myo-Inositol 1,4-bisphosphate + Orthophosphate (R03394, EC 3.1.3.56). Catalysed by inositol polyphosphate 5-phosphatase INPP5A: TRIADDRAFT_31282.
  1D-myo-Inositol 1,4-bisphosphate <=> myo-Inositol 4-phosphate. 1D-myo-Inositol 1,4-bisphosphate + H2O <=> myo-Inositol 4-phosphate + Orthophosphate (R03393, EC 3.1.3.57). Catalysed by inositol polyphosphate 1-phosphatase: TRIADDRAFT_22251.
  myo-Inositol 4-phosphate <=> myo-Inositol. myo-Inositol 4-phosphate + H2O <=> myo-Inositol + Orthophosphate (R01186, EC 3.1.3.25). Catalysed by myo-inositol-1(or 4)-monophosphatase: TRIADDRAFT_52515.
  1D-myo-Inositol 1,3,4,5-tetrakisphosphate <=> 1D-myo-Inositol 1,3,4-trisphosphate. ATP + 1D-myo-Inositol 1,3,4-trisphosphate <=> ADP + 1D-myo-Inositol 1,3,4,5-tetrakisphosphate (R03428, EC 2.7.1.159). Catalysed by inositol-1,3,4-trisphosphate 5/6-kinase / inositol-tetrakisphosphate 1-kinase: TRIADDRAFT_57121.
  D-myo-Inositol 1,4,5-trisphosphate <=> 1D-myo-Inositol 1,4,5,6-tetrakisphosphate. ATP + D-myo-Inositol 1,4,5-trisphosphate <=> ADP + 1D-myo-Inositol 1,4,5,6-tetrakisphosphate (R05800, EC 2.7.1.151). Catalysed by inositol-polyphosphate multikinase: TRIADDRAFT_55735.
  1D-myo-Inositol 1,4,5,6-tetrakisphosphate <=> 1D-myo-Inositol 1,3,4,5,6-pentakisphosphate. ATP + 1D-myo-Inositol 1,4,5,6-tetrakisphosphate <=> ADP + 1D-myo-Inositol 1,3,4,5,6-pentakisphosphate (R05801, EC 2.7.1.151). Catalysed by inositol-polyphosphate multikinase: TRIADDRAFT_55735.
  4-Aminobutyraldehyde <=> 4-Aminobutanoate. 4-Aminobutyraldehyde + NADP+ + H2O <=> 4-Aminobutanoate + NADPH + H+ (R01986, EC 1.2.1.3). Catalysed by aldehyde dehydrogenase (NAD+): TRIADDRAFT_23891, TRIADDRAFT_37388, TRIADDRAFT_59449, TRIADDRAFT_62530; aldehyde dehydrogenase family 9 member A1: TRIADDRAFT_21102; aldehyde dehydrogenase family 7 member A1: TRIADDRAFT_35608.
  4-Aminobutyraldehyde <=> 4-Aminobutanoate. 4-Aminobutyraldehyde + NAD+ + H2O <=> 4-Aminobutanoate + NADH + H+ (R02549, EC 1.2.1.3). Catalysed by aldehyde dehydrogenase (NAD+): TRIADDRAFT_23891, TRIADDRAFT_37388, TRIADDRAFT_59449, TRIADDRAFT_62530; aldehyde dehydrogenase family 9 member A1: TRIADDRAFT_21102; aldehyde dehydrogenase family 7 member A1: TRIADDRAFT_35608.
  Putrescine <=> N-Acetylputrescine. Acetyl-CoA + Putrescine <=> CoA + N-Acetylputrescine (R01154, EC 2.3.1.57). Catalysed by diamine N-acetyltransferase: TRIADDRAFT_51268.
  Spermidine <=> Spermine. S-Adenosylmethioninamine + Spermidine <=> 5'-Methylthioadenosine + Spermine (R02869, EC 2.5.1.22). Catalysed by spermine synthase: TRIADDRAFT_31833.
  3,4-Dihydroxymandelaldehyde <=> 3,4-Dihydroxyphenylethyleneglycol. 3,4-Dihydroxyphenylethyleneglycol + NAD+ <=> 3,4-Dihydroxymandelaldehyde + NADH + H+ (R04880, EC 1.1.1.1). Catalysed by S-(hydroxymethyl)glutathione dehydrogenase / alcohol dehydrogenase: TRIADDRAFT_55892; alcohol dehydrogenase, propanol-preferring: TRIADDRAFT_29716.
  L-Glutamate 5-semialdehyde <=> L-Glutamate. L-Glutamate 5-semialdehyde + NAD+ + H2O <=> L-Glutamate + NADH + H+ (R00245, EC 1.2.1.88). Catalysed by 1-pyrroline-5-carboxylate dehydrogenase: TRIADDRAFT_26837.
  3'-Phosphoadenylyl sulfate <=> Adenylyl sulfate. 3'-Phosphoadenylyl sulfate + H2O <=> Adenylyl sulfate + Orthophosphate (R00508, EC 3.1.3.7). Catalysed by 3'(2'), 5'-bisphosphate nucleotidase: TRIADDRAFT_59822; Golgi-resident PAP phosphatase: TRIADDRAFT_57924.
  1-Alkyl-2-acylglycerol <=> 1-Alkyl-2-acylglycerophosphoethanolamine. CDP-ethanolamine + 1-Alkyl-2-acylglycerol <=> CMP + 1-Alkyl-2-acylglycerophosphoethanolamine (R06364, EC 2.7.8.1). Catalysed by choline/ethanolamine phosphotransferase: TRIADDRAFT_19734.
  sn-Glycerol 3-phosphate <=> Glycerone phosphate. sn-Glycerol 3-phosphate + NAD+ <=> Glycerone phosphate + NADH + H+ (R00842, EC 1.1.1.8). Catalysed by glycerol-3-phosphate dehydrogenase (NAD+): TRIADDRAFT_38307.
  sn-Glycerol 3-phosphate <=> Glycerol. ATP + Glycerol <=> ADP + sn-Glycerol 3-phosphate (R00847, EC 2.7.1.30). Catalysed by glycerol kinase: TRIADDRAFT_20207.
  sn-Glycerol 3-phosphate <=> Glycerone phosphate. sn-Glycerol 3-phosphate + FAD <=> Glycerone phosphate + FADH2 (R00848, EC 1.1.5.3). Catalysed by glycerol-3-phosphate dehydrogenase: TRIADDRAFT_64277.
  Acylglycerone phosphate <=> O-Alkylglycerone phosphate. Acylglycerone phosphate + Long-chain alcohol <=> O-Alkylglycerone phosphate + Long-chain acid anion (R04311, EC 2.5.1.26). Catalysed by alkyldihydroxyacetonephosphate synthase: TRIADDRAFT_31058.
  1-Alkyl-2-acetyl-sn-glycerol <=> 2-Acetyl-1-alkyl-sn-glycero-3-phosphocholine. CDP-choline + 1-Alkyl-2-acetyl-sn-glycerol <=> CMP + 2-Acetyl-1-alkyl-sn-glycero-3-phosphocholine (R04321, EC 2.7.8.2). Catalysed by choline/ethanolamine phosphotransferase: TRIADDRAFT_19734.
  2-Acetyl-1-alkyl-sn-glycero-3-phosphocholine <=> 1-Organyl-2-lyso-sn-glycero-3-phosphocholine. Acetyl-CoA + 1-Organyl-2-lyso-sn-glycero-3-phosphocholine <=> CoA + 2-Acetyl-1-alkyl-sn-glycero-3-phosphocholine (R03437, EC 2.3.1.67). Catalysed by lysophosphatidylcholine acyltransferase / lyso-PAF acetyltransferase: TRIADDRAFT_52571, TRIADDRAFT_63570.
  1-Organyl-2-lyso-sn-glycero-3-phosphocholine <=> 1-Radyl-2-acyl-sn-glycero-3-phosphocholine. Acyl-CoA + 1-Organyl-2-lyso-sn-glycero-3-phosphocholine <=> CoA + 1-Radyl-2-acyl-sn-glycero-3-phosphocholine (R03438, EC 2.3.1.23). Catalysed by lysophosphatidylcholine acyltransferase / lyso-PAF acetyltransferase: TRIADDRAFT_52571, TRIADDRAFT_63570.
  1-Organyl-2-lyso-sn-glycero-3-phosphocholine <=> 1-Radyl-2-acyl-sn-glycero-3-phosphocholine. 1-Radyl-2-acyl-sn-glycero-3-phosphocholine + H2O <=> 1-Organyl-2-lyso-sn-glycero-3-phosphocholine + Carboxylate (R07387, EC 3.1.1.4). Catalysed by secretory phospholipase A2: TRIADDRAFT_25131, TRIADDRAFT_30578, TRIADDRAFT_34400, TRIADDRAFT_51761, TRIADDRAFT_60284, TRIADDRAFT_63140.
  2-Acetyl-1-alkyl-sn-glycero-3-phosphocholine <=> 1-Organyl-2-lyso-sn-glycero-3-phosphocholine. 2-Acetyl-1-alkyl-sn-glycero-3-phosphocholine + H2O <=> 1-Organyl-2-lyso-sn-glycero-3-phosphocholine + Acetate (R04452, EC 3.1.1.47). Catalysed by platelet-activating factor acetylhydrolase: TRIADDRAFT_58422, TRIADDRAFT_58423; platelet-activating factor acetylhydrolase IB subunit alpha: TRIADDRAFT_50647.
